AGORA2 Helicobacter pylori GAMchJs124i: Tetrahydrobiopterin metabolism
Organism: Helicobacter pylori GAMchJs124i
3 reactions and 2 genes.
Reactions are grouped by the subsystem they have in other AGORA2 strains.

1. 6, 7-Dihydropteridine Reductase (DHPR), EC 1.5.1.34
   6,7-dihydrobiopterin + H+ + NADH => NAD+ + 5,6,7,8-tetrahydrobiopterin  (cytoplasm)
   Genes: HMPREF1434_RS03295
   MetaNetX MNXR97436

2. GTP Cyclohydrolase I (GTPCI), EC 3.5.4.16
   GTP + H2O => 7,8-dihydroneopterin 3-triphosphate(4-) + Formate + H+  (cytoplasm)
   Genes: 1159062.3.1097_1.peg
   Rhea 17476; KEGG R00424; MetaNetX MNXR100453

3. NADPH:6, 7-Dihydropteridine Oxidoreductase Ec:1.5.1.34 (r0398)
   6,7-dihydrobiopterin + H+ + NADPH => NADP+ + 5,6,7,8-tetrahydrobiopterin  (cytoplasm)
   Genes: HMPREF1434_RS03295
   MetaNetX MNXR105334

Genes: HMPREF1434_RS03295, 1159062.3.1097_1.peg